bin_041 (David-Lee86/min-com-choc): NADPH repair (prokaryotes)
Organism: an organism or community that the file does not name
4 reactions and 3 genes.

- NADPH + H2O -> (S)-NADPHX in the cytosol. RXN-20457, no gene assigned.
- (S)-NADPHX + ADP -> NADPH + AMP + phosphate + H+ in the cytosol. (6S)-6beta-hydroxy-1,4,5,6-tetrahydronicotinamide-adenine-dinucleotide-phosphate hydro-lyase (ADP-hydrolysing; NADPH-forming), encoded by (bin_041_contig159_2538_2738_-) or (bin_041_contig388_175_762_-) or (bin_041_contig159_1147_2445_-).
- NADPH + H2O -> (R)-NADPHX in the cytosol. RXN-20456, no gene assigned.
- (R)-NADPHX -> (S)-NADPHX in the cytosol. (6R)-6beta-hydroxy-1,4,5,6-tetrahydronicotinamide-adenine-dinucleotide-phosphate 6-epimerase, encoded by (bin_041_contig159_2538_2738_-) or (bin_041_contig159_1147_2445_-).